DNA replication - Pseudomonas aeruginosa NCGM 1900
KEGG pathway paeb03030
Organism: Pseudomonas aeruginosa NCGM 1900 (Prokaryotes > Bacteria > other Gammaproteobacteria > Pseudomonas)
Projected from a reference pathway through KEGG orthologs, so not all of it need apply to this organism.
Class: Genetic Information Processing > Replication and repair

A complex network of interacting proteins and enzymes is required for DNA replication. Generally, DNA replication follows a multistep enzymatic pathway. At the DNA replication fork, a DNA helicase (DnaB or MCM complex) precedes the DNA synthetic machinery and unwinds the duplex parental DNA in cooperation with the SSB or RPA. On the leading strand, replication occurs continuously in a 5 to 3 direction, whereas on the lagging strand, DNA replication occurs discontinuously by synthesis and joining of short Okazaki fragments. In prokaryotes, the leading strand replication apparatus consists of a DNA polymerase (pol III core), a sliding clamp (beta), and a clamp loader (gamma delta complex). The DNA primase (DnaG) is needed to form RNA primers. Normally, during replication of the lagging-strand DNA template, an RNA primer is removed either by an RNase H or by the 5 to 3 exonuclease activity of DNA pol I, and the DNA ligase joins the Okazaki fragments. In eukaryotes, three DNA polymerases (alpha, delta, and epsilon) have been identified. DNA primase forms a permanent complex with DNA polymerase alpha. PCNA and RFC function as a clamp and a clamp loader. FEN 1 and RNase H1 remove the RNA from the Okazaki fragments and DNA ligase I joins the DNA.

## Genes
  ligA (NCGM1900_5051): NAD-dependent DNA ligase [K01972; EC 6.5.1.2]
  NCGM1900_1633: hypothetical protein [K02314; EC 5.6.2.3]
  NCGM1900_1930: hypothetical protein [K02314; EC 5.6.2.3]
  NCGM1900_4740: hypothetical protein [K02314; EC 5.6.2.3]
  dnaB (NCGM1900_5675): replicative DNA helicase [K02314; EC 5.6.2.3]
  dnaG (NCGM1900_0592): DNA primase [K02316; EC 2.7.7.101]
  polA (NCGM1900_6352): DNA polymerase I [K02335; EC 2.7.7.7]
  dnaE (NCGM1900_2636): DNA polymerase III subunit alpha [K02337; EC 2.7.7.7]
  dnaN (NCGM1900_0002): DNA polymerase III subunit beta [K02338; EC 2.7.7.7]
  holC (NCGM1900_1143): DNA polymerase III subunit chi [K02339; EC 2.7.7.7]
  holA (NCGM1900_0973): DNA polymerase III subunit delta [K02340; EC 2.7.7.7]
  holB (NCGM1900_3347): DNA polymerase III subunit delta' [K02341; EC 2.7.7.7]
  NCGM1900_3060: DNA polymerase III subunit epsilon [K02342; EC 2.7.7.7]
  dnaQ (NCGM1900_4682): DNA polymerase III subunit epsilon [K02342; EC 2.7.7.7]
  dnaX (NCGM1900_5048): DNA polymerase III subunits gamma and tau [K02343; EC 2.7.7.7]
  ssb (NCGM1900_0727): single-strand DNA-binding protein [K03111]
  NCGM1900_1645: hypothetical protein [K03111]
  NCGM1900_3576: single-strand binding protein family protein [K03111]
  NCGM1900_4753: single-stranded DNA-binding protein [K03111]
  rnhA (NCGM1900_4683): ribonuclease H [K03469; EC 3.1.26.4]
  rnhB (NCGM1900_2634): ribonuclease HII [K03470; EC 3.1.26.4]
